Cardiolipin Biosynthesis CL(i-12:0/18:2(9Z,11Z)/a-15:0/a-15:0)[rac] (SMP0538151)

Organism: Bos taurus
Category: Metabolite Pathway / Metabolic
Propagated by homology from SMP0353527

Reactions among these elements:
1. Dihydroxyacetone phosphate + NADH => Glycerol 3-phosphate + NAD; enzyme: Glycerol-3-phosphate dehydrogenase [NAD(+)], cytoplasmic (GPD1)
2. Isododecanoyl-CoA + Glycerol 3-phosphate => Coenzyme A + LysoPA(i-12:0/0:0); enzyme: Glycerol-3-phosphate acyltransferase
3. LysoPA(i-12:0/0:0) + (9Z,11Z)-Octadecadienoyl-CoA => PA(i-12:0/18:2(9Z,11Z)) + Coenzyme A; enzyme: 1-Acyl-sn-glycerol-3-phosphate acyltransferase epsilon
4. Cytidine triphosphate + PA(i-12:0/18:2(9Z,11Z)) => Pyrophosphate + CDP-DG(i-12:0/18:2(9Z,11Z)); enzyme: Phosphatidate cytidylyltransferase 2
5. CDP-DG(i-12:0/18:2(9Z,11Z)) + Glycerol 3-phosphate => PGP(i-12:0/18:2(9Z,11Z)) + Cytidine monophosphate; enzyme: CDP-diacylglycerol--glycerol-3-phosphate 3-phosphatidyltransferase, mitochondrial

Proteins:
Glycerol-3-phosphate dehydrogenase [NAD(+)], cytoplasmic (GPD1, Q5EA88); Glycerol-3-phosphate dehydrogenase [NAD(+)], cytoplasmic (GPD1, Q2HJE6); Phosphatidate cytidylyltransferase 2 (CDS2, A0JNC1); CDP-diacylglycerol--glycerol-3-phosphate 3-phosphatidyltransferase, mitochondrial (PGS1, Q2KJ28); Glycerol-3-phosphate acyltransferase; 1-Acyl-sn-glycerol-3-phosphate acyltransferase epsilon; Phosphatidylglycerophosphatase and protein-tyrosine phosphatase 1; Cardiolipin synthase

Genes in the diagram:
GPAM, AGPAT4, PTPMT1, CRLS1

Metabolites:
(9Z,11Z)-Octadecadienoyl-CoA; CDP-DG(a-15:0/a-15:0); CDP-DG(i-12:0/18:2(9Z,11Z)); Coenzyme A; Cytidine monophosphate; Cytidine triphosphate; Dihydroxyacetone phosphate; Glycerol 3-phosphate; Hydrogen Ion; Isododecanoyl-CoA; LysoPA(i-12:0/0:0); NAD; NADH; PA(i-12:0/18:2(9Z,11Z)); PG(16:0/16:0); PGP(i-12:0/18:2(9Z,11Z)); Phosphate; Pyrophosphate; Water

Summary:
Cardiolipin (CL) is an important component of the inner mitochondrial membrane where it constitutes about 20% of the total lipid composition. It is essential for the optimal function of numerous enzymes that are involved in mitochondrial energy metabolism (Wikipedia). Cardiolipin biosynthesis occurs mainly in the mitochondria, but there also exists an alternative synthesis route for CDP-diacylglycerol that takes place in the endoplasmic reticulum. This second route may supplement this pathway. All membrane-localized enzymes are coloured dark green in the image. First, dihydroxyacetone phosphate (or glycerone phosphate) from glycolysis is used by the cytosolic enzyme glycerol-3-phosphate dehydrogenase [NAD(+)] to synthesize sn-glycerol 3-phosphate. Second, the mitochondrial outer membrane enzyme glycerol-3-phosphate acyltransferase esterifies an acyl-group to the sn-1 position of sn-glycerol 3-phosphate to form 1-acyl-sn-glycerol 3-phosphate (lysophosphatidic acid or LPA). Third, the enzyme 1-acyl-sn-glycerol-3-phosphate acyltransferase converts LPA into phosphatidic acid (PA or 1,2-diacyl-sn-glycerol 3-phosphate) by esterifying an acyl-group to the sn-2 position of the glycerol backbone. PA is then transferred to the inner mitochondrial membrane to continue cardiolipin synthesis. Fourth, magnesium-dependent phosphatidate cytidylyltransferase catalyzes the conversion of PA into CDP-diacylglycerol. Fifth, CDP-diacylglycerol--glycerol-3-phosphate 3-phosphatidyltransferase synthesizes phosphatidylglycerophosphate (PGP). Sixth, phosphatidylglycerophosphatase and protein-tyrosine phosphatase dephosphorylates PGP to form phosphatidylglycerol (PG). Last, cardiolipin synthase catalyzes the synthesis of cardiolipin by transferring a phosphatidyl group from a second CDP-diacylglycerol to PG. It requires a divalent metal cation cofactor.

References:
PMID 16305752, PMID 16276094, PMID 19393038